L-phenylalanine degradation IV (mammalian, via side chain) in an organism or community that the file does not name
Subsystem of L_lactis_310 (DriesClose/Validation-PaRMMoSaHN), a genome-scale metabolic model of an organism or community that the file does not name. It holds 21 reactions and 4 genes.

reaction | equation | compartment | EC | gene rule | PMID
rxn00483_c0: L-Tryptophan:2-oxoglutarate aminotransferase | 2-Oxoglutarate + L-Tryptophan <=> L-Glutamate + Indolepyruvate | cytosol | 2.6.1.1, 2.6.1.57, 2.6.1.27 | MAHDIM_00625 or MAHDIM_01400 or MAHDIM_10410 | -
rxn00493_c0: L-Phenylalanine:2-oxoglutarate aminotransferase | 2-Oxoglutarate + L-Phenylalanine <=> L-Glutamate + Phenylpyruvate | cytosol | 2.6.1.1, 2.6.1.57, 2.6.1.27 | MAHDIM_00625 or MAHDIM_01400 or MAHDIM_10410 | -
rxn01947_c0: 5-Hydroxy-L-tryptophan:2-oxoglutarate aminotransferase | 2-Oxoglutarate + 5-Hydroxy-L-tryptophan <=> L-Glutamate + 5-Hydroxyindolepyruvate | cytosol | 2.6.1.1, 2.6.1.57, 2.6.1.27 | MAHDIM_00625 or MAHDIM_01400 or MAHDIM_10410 | -
rxn01564_c0: Tryptamine:oxygen oxidoreductase(deaminating)(flavin-containing) | H2O + O2 + Tryptamine => NH3 + H2O2 + Indoleacetaldehyde | cytosol | 1.4.3.4, 1.4.3.9 | MAHDIM_01715 | -
rxn01715_c0: Tyramine:oxygen oxidoreductase(deaminating)(flavin-containing) | H2O + O2 + Tyramine => NH3 + H2O2 + 4-Hydroxyphenylacetaldehyde | cytosol | 1.4.3.4, 1.4.3.9 | MAHDIM_01715 | -
rxn01833_c0: Aminoacetone:oxygen oxidoreductase(deaminating)(flavin-containing) | H2O + O2 + Aminoacetone => NH3 + H2O2 + 2-Oxopropanal | cytosol | 1.4.3.4, 1.4.3.9 | MAHDIM_01715 | -
rxn01836_c0: 4-[(1R)-2-Amino-1-hydroxyethyl]-1,2-benzenediol:oxygen oxidoreductase(deaminating)(flavin-containing) | H2O + O2 + Arterenol => NH3 + H2O2 + 3,4-Dihydroxymandelaldehyde | cytosol | 1.4.3.4, 1.4.3.9 | MAHDIM_01715 | -
rxn01903_c0: Phenethylamine:oxygen oxidoreductase (deaminating) | H2O + O2 + Phenethylamine => NH3 + H2O2 + alpha-Tolualdehyde | cytosol | 1.4.3.4, 1.4.3.9 | MAHDIM_01715 | -
rxn02081_c0: 5-Hydroxytryptamine:oxygen oxidoreductase(deaminating)(flavin-containing) | H2O + O2 + Serotonin => NH3 + H2O2 + 5-Hydroxyindoleacetaldehyde | cytosol | 1.4.3.4, 1.4.3.9 | MAHDIM_01715 | -
rxn02087_c0: 4-[(1R)-1-Hydroxy-2-(methylamino)ethyl]-1,2-benzenediol:oxygen oxidoreductase(deaminating)(flavin-containing) | H2O + O2 + L-Adrenaline => H2O2 + Methanamine + 3,4-Dihydroxymandelaldehyde | cytosol | 1.4.3.4, 1.4.3.9 | MAHDIM_01715 | -
rxn02826_c0: N-Acetylputrescine:oxygen oxidoreductase(deaminating)(flavin-containing) | H2O + O2 + N-Acetylputrescine => NH3 + H2O2 + N4-Acetylaminobutanal | cytosol | 1.4.3.4, 1.4.3.9 | MAHDIM_01715 | -
rxn02993_c0: 4-(2-Aminoethyl)-1,2-benzenediol:oxygen oxidoreductase(deaminating)(flavin-containing) | H2O + O2 + Dopamine => NH3 + H2O2 + Protocatechuatealdehyde | cytosol | 1.4.3.4, 1.4.3.9 | MAHDIM_01715 | -
rxn03195_c0: N-Methylhistamine:oxygen oxidoreductase (deaminating) (copper-containing) | H2O + O2 + 3-Methylhistamine => NH3 + H2O2 + Methylimidazoleacetaldehyde | cytosol | 1.4.3.4, 1.4.3.9 | MAHDIM_01715 | -
rxn03342_c0: 3-Methoxytyramine:oxygen oxidoreductase (deaminating) (copper-containing) | H2O + O2 + 3-Methoxytyramine => NH3 + H2O2 + 3-Methoxy-4-hydroxyphenylacetaldehyde | cytosol | 1.4.3.4, 1.4.3.9 | MAHDIM_01715 | -
rxn03345_c0: L-Normetanephrine:oxygen oxidoreductase (deaminating) (copper-containing) | H2O + O2 + L-Normetanephrine => NH3 + H2O2 + 3-Methoxy-4-hydroxyphenylglycolaldehyde | cytosol | 1.4.3.4, 1.4.3.9 | MAHDIM_01715 | -
rxn03346_c0: L-Metanephrine:oxygen oxidoreductase (deaminating) (flavin-containing) | H2O + O2 + L-Metanephrine => H2O2 + Methanamine + 3-Methoxy-4-hydroxyphenylglycolaldehyde | cytosol | 1.4.3.4, 1.4.3.9 | MAHDIM_01715 | -
rxn03358_c0: 3-Hydroxykynurenamine:oxygen oxidoreductase(deaminating)(flavin-containing) | O2 + 3-Hydroxykynurenamine => NH3 + H2O2 + Quinoline-4,8-diol | cytosol | 1.4.3.4, 1.4.3.9 | MAHDIM_01715 | -
rxn03359_c0: 5-Hydroxykynurenamine:oxygen oxidoreductase(deaminating)(flavin-containing) | O2 + 5-Hydroxykynurenamine => NH3 + H2O2 + Quinoline-4,6-diol | cytosol | 1.4.3.4, 1.4.3.9 | MAHDIM_01715 | -
rxn11875_c0: didemethylcitalopram:oxygen oxidoreductase(deaminating)(flavin-containing) | H2O + O2 + Didemethylcitalopram => NH3 + H2O2 + Citalopram aldehyde | cytosol | 1.4.3.4, 1.4.3.9 | MAHDIM_01715 | -
rxn12038_c0: Citalopram:oxygen oxidoreductase(deaminating)(flavin-containing) | H2O + O2 + Citalopram => H2O2 + Citalopram aldehyde + (CH3)2NH | cytosol | 1.4.3.4, 1.4.3.9 | MAHDIM_01715 | -
rxn12039_c0: Demethylcitalopram:oxygen oxidoreductase(deaminating)(flavin-containing) | H2O + O2 + Demethylcitalopram => H2O2 + Methanamine + Citalopram aldehyde | cytosol | 1.4.3.4, 1.4.3.9 | MAHDIM_01715 | -

Genes: MAHDIM_00625, MAHDIM_01400, MAHDIM_10410, MAHDIM_01715